L-tyrosine biosynthesis III in an organism or community that the file does not name
Subsystem of B_longum_NCC2705 (cumbof/muODE), a genome-scale metabolic model of an organism or community that the file does not name. It holds 3 reactions and 3 genes.

1. Chorismate pyruvatemutase, EC 5.4.99.5
   Chorismate -> Prephenate  (cytosol)
   KEGG R01715; MetaNetX MNXR96708

2. L-arogenate:2-oxoglutarate aminotransferase, EC 2.6.1.1, 2.6.1.57, 2.6.1.27
   Oxaloacetate + Pretyrosine <-> L-Aspartate + Prephenate  (cytosol)
   Genes: NC_004307_2_1338 or NC_004307_2_1542 or NC_004307_2_471
   KEGG R01731; MetaNetX MNXR107146

3. L-arogenate:2-oxoglutarate aminotransferase, EC 2.6.1.79
   2-Oxoglutarate + Pretyrosine <-> L-Glutamate + Prephenate  (cytosol)
   Genes: NC_004307_2_1338 or NC_004307_2_1542
   KEGG R07276; MetaNetX MNXR110959